Path2Models BMID000000142274: Arginine and proline metabolism
Organism: Chlamydia trachomatis G/SotonG1
1 reaction and 1 gene.
The model assigns no subsystems; reactions are grouped by the KEGG pathway of their KEGG reaction, so a group may be only a fragment of its pathway. Arrows are two-way because the pipeline did not curate directions.

reaction | equation | compartment | EC | gene rule | PMID
MNXR778_i: L-arginine carboxy-lyase (agmatine-forming) | H(+) + L-argininium(1+) <=> CO(2) + agmatinium(2+) | intracellular | 4.1.1.19 | MetaCyc_GJU4_394_MONOMER | -